Secondary transporters in an organism or community that the file does not name
Subsystem of SRR9275007.asm1 (Gibbons-Lab/2021_microbiome_course_data), a genome-scale metabolic model of an organism or community that the file does not name. It holds 7 reactions and 4 genes.
The model file names no subsystems; reactions are grouped by the subsystem or pathway that their identifiers have in BiGG, VMH, KEGG or MetaCyc, so a group may be only a fragment of its pathway.

- Cellobiose [extracellular space] + H+ [extracellular space] => Cellobiose [cytosol] + H+ [cytosol]. CELBt2, encoded by k141_74_52.
- Beta D-Galactose [extracellular space] + H+ [extracellular space] => Beta D-Galactose [cytosol] + H+ [cytosol]. GALt2_3, encoded by k141_74_52.
- Alpha D-glucose [extracellular space] + H+ [extracellular space] => Alpha D-glucose [cytosol] + H+ [cytosol]. GLCAt2, encoded by k141_74_52.
- H+ [extracellular space] + L-Malate [cytosol] => H+ [cytosol] + L-Malate [extracellular space]. MALt3r, encoded by k141_46_79.
- H+ [extracellular space] + Sodium [extracellular space] => H+ [cytosol] + Sodium [cytosol]. NAt6, encoded by k141_9_32.
- H+ [extracellular space] + D-Sorbitol [extracellular space] => H+ [cytosol] + D-Sorbitol [cytosol]. D sorbitol transport in via proton symport, encoded by k141_74_52.
- Uracil [extracellular space] + Xanthine [extracellular space] => Uracil [cytosol] + Xanthine [cytosol]. XANt3, encoded by k141_32_21.

Genes: k141_74_52, k141_46_79, k141_9_32, k141_32_21